A KEGG organism pathway
Organism: Asticcacaulis sp. ZE23SCel15 (Prokaryotes > Bacteria > Alphaproteobacteria > Asticcacaulis) (part 5 of 7)
Projected from a reference pathway through KEGG orthologs, so not all of it need apply to this organism.

[Further reactions]
* Prephytoene diphosphate <=> 15-cis-Phytoene. Prephytoene diphosphate <=> Diphosphate + 15-cis-Phytoene (R04218, EC 2.5.1.32). Catalysed by 15-cis-phytoene synthase: Q1W73_14465.
* trans-Anhydromevalonate 5-phosphate <=> Isopentenyl phosphate. trans-Anhydromevalonate 5-phosphate <=> Isopentenyl phosphate + CO2 (R12895, EC 4.1.1.126). Catalysed by flavin prenyltransferase: Q1W73_00325.
* Dolichyl phosphate D-mannose + [Protein]-L-serine <=> (Man)1 (Ser/Thr)1. Dolichyl phosphate D-mannose + [Protein]-L-serine <=> Dolichyl phosphate + G13027 (R07620, EC 2.4.1.109). Catalysed by dolichyl-phosphate-mannose-protein mannosyltransferase: Q1W73_16045.
* Delta1-Piperideine-2-carboxylate <=> L-Pipecolate. L-Pipecolate + NADP+ <=> Delta1-Piperideine-2-carboxylate + NADPH + H+ (R02203, EC 1.5.1.21). Catalysed by delta1-piperideine-2-carboxylate reductase: Q1W73_13065.
* L-Pipecolate <=> (S)-2,3,4,5-Tetrahydropyridine-2-carboxylate. (S)-2,3,4,5-Tetrahydropyridine-2-carboxylate <=> L-Pipecolate (R08414). Catalysed by L-pipecolate oxidase: Q1W73_02280.
* L-2-Aminoadipate 6-semialdehyde <=> L-2-Aminoadipate (R13037). Catalysed by L-aminoadipate-semialdehyde dehydrogenase: Q1W73_02275.
* Hydrogenobyrinate a,c diamide <=> Cob(II)yrinate a,c diamide. Hydrogenobyrinate a,c diamide + Cobalt ion + ATP + H2O <=> Cob(II)yrinate a,c diamide + Orthophosphate + ADP + H+ (R05227, EC 6.6.1.2). Catalysed by cobaltochelatase CobS: cobS (Q1W73_16040); cobaltochelatase CobT: cobT (Q1W73_16035).
* Hydroxypyruvate <=> D-Glycerate. D-Glycerate + NAD+ <=> Hydroxypyruvate + NADH + H+ (R01388, EC 1.1.1.26). Catalysed by glyoxylate reductase: Q1W73_02170.
* 2-Phosphoglycolate <=> Glycolate. 2-Phosphoglycolate + H2O <=> Glycolate + Orthophosphate (R01334, EC 3.1.3.18). Catalysed by phosphoglycolate phosphatase: Q1W73_13395, gph (Q1W73_14795), Q1W73_16825.
* D-Glycerate <=> 3-Phospho-D-glycerate. ATP + D-Glycerate <=> ADP + 3-Phospho-D-glycerate (R01514, EC 2.7.1.31). Catalysed by D-glycerate 3-kinase: Q1W73_06645.
* Demethylmenaquinol <=> Menaquinol. Demethylmenaquinol + S-Adenosyl-L-methionine <=> Menaquinol + S-Adenosyl-L-homocysteine (R09736, EC 2.1.1.163). Catalysed by demethylmenaquinone methyltransferase / 2-methoxy-6-polyprenyl-1,4-benzoquinol methylase: Q1W73_05845.
* Cob(II)yrinate a,c diamide <=> Adenosyl cobyrinate a,c diamide. 2 ATP + 2 Cob(II)yrinate a,c diamide + [Reduced NADPH---hemoprotein reductase] <=> 2 Triphosphate + 2 Adenosyl cobyrinate a,c diamide + [Oxidized NADPH---hemoprotein reductase] (R12184, EC 2.5.1.17). Catalysed by cob(I)alamin adenosyltransferase: Q1W73_00085.
* trans-Cinnamate <=> cis-3-(3-Carboxyethenyl)-3,5-cyclohexadiene-1,2-diol. trans-Cinnamate + Oxygen + NADH + H+ <=> cis-3-(3-Carboxyethenyl)-3,5-cyclohexadiene-1,2-diol + NAD+ (R06783, EC 1.14.12.19). Catalysed by 3-phenylpropionate/trans-cinnamate dioxygenase ferredoxin reductase component: Q1W73_14830.
* (GlcA)2 (GlcNAc)1 (S)1 <=> (GlcA)1 (GlcNAc)1 (S)1. G13040 + H2O <=> G09660 + D-Glucuronate (R07818, EC 3.2.1.31). Catalysed by beta-glucuronidase: Q1W73_02880.
* 5-Carboxy-2-pentenoyl-CoA <=> (3S)-3-Hydroxyadipyl-CoA. 5-Carboxy-2-pentenoyl-CoA + H2O <=> (3S)-3-Hydroxyadipyl-CoA (R06942, EC 4.2.1.17). Catalysed by 3-hydroxyacyl-CoA dehydrogenase / enoyl-CoA hydratase / 3-hydroxybutyryl-CoA epimerase: Q1W73_16325.
* (3S)-3-Hydroxyadipyl-CoA <=> 3-Oxoadipyl-CoA. (3S)-3-Hydroxyadipyl-CoA + NAD+ <=> 3-Oxoadipyl-CoA + NADH + H+ (R06941, EC 1.1.1.157, 1.1.1.35). Catalysed by 3-hydroxybutyryl-CoA dehydrogenase: Q1W73_00105; 3-hydroxyacyl-CoA dehydrogenase / enoyl-CoA hydratase / 3-hydroxybutyryl-CoA epimerase: Q1W73_16325.
* Coproporphyrin III <=> Fe-coproporphyrin III. Fe-coproporphyrin III + 2 H+ <=> Coproporphyrin III + Fe2+ (R11329, EC 4.99.1.9). Catalysed by protoporphyrin/coproporphyrin ferrochelatase: hemH.
* L-Galactose <=> L-Galactono-1,4-lactone. L-Galactose + NAD+ <=> L-Galactono-1,4-lactone + NADH + H+ (R07675, EC 1.1.1.122). Catalysed by D-threo-aldose 1-dehydrogenase: Q1W73_07905.
* Oxaloacetate <=> L-Aspartate. L-Aspartate + 2-Oxoglutarate <=> Oxaloacetate + L-Glutamate (R00355, EC 2.6.1.1). Catalysed by aspartate aminotransferase: Q1W73_09610.
* Glycine <=> 5-Aminolevulinate. Succinyl-CoA + Glycine <=> 5-Aminolevulinate + CoA + CO2 (R00830, EC 2.3.1.37). Catalysed by 5-aminolevulinate synthase: hemA (Q1W73_12470).
* Anthraniloyl-CoA <=> 2-Methylquinolin-4-ol. Anthraniloyl-CoA + 2 Malonyl-CoA <=> 2-Methylquinolin-4-ol + 3 CO2 + 3 CoA (R12049, EC 2.3.1.-). Catalysed by acyl carrier protein: Q1W73_03880, Q1W73_11785.
* Indoleglycerol phosphate <=> Indole. Indoleglycerol phosphate <=> Indole + D-Glyceraldehyde 3-phosphate (R02340, EC 4.2.1.20). Catalysed by tryptophan synthase alpha chain: trpA; tryptophan synthase beta chain: trpB.
* 5,10-Methylenetetrahydrofolate <=> 5-Methyltetrahydrofolate. 5-Methyltetrahydrofolate + NAD+ <=> 5,10-Methylenetetrahydrofolate + NADH + H+ (R07168, EC 1.5.1.54). Catalysed by methylenetetrahydrofolate reductase (NADH): metF (Q1W73_08300).
* Thiamin monophosphate <=> Thiamine. Thiamin monophosphate + H2O <=> Thiamine + Orthophosphate (R02135, EC 3.1.3.1, 3.1.3.100). Catalysed by alkaline phosphatase: Q1W73_00945, Q1W73_10185, Q1W73_17140; ribosome biogenesis GTPase / thiamine phosphate phosphatase: rsgA (Q1W73_17020).
* UDP-N-acetyl-alpha-D-glucosamine <=> UDP-2-acetamido-2,6-dideoxy-beta-L-arabino-hexos-4-ulose. UDP-N-acetyl-alpha-D-glucosamine <=> UDP-2-acetamido-2,6-dideoxy-beta-L-arabino-hexos-4-ulose + H2O (R09697, EC 4.2.1.115). Catalysed by UDP-N-acetylglucosamine 4,6-dehydratase: pseB (Q1W73_03905).
* Dethiobiotin <=> Biotin. Dethiobiotin + Sulfur donor + 2 S-Adenosyl-L-methionine + 2 e- + 2 H+ <=> Biotin + 2 L-Methionine + 2 5'-Deoxyadenosine (R01078, EC 2.8.1.6). Catalysed by biotin synthase: bioB (Q1W73_06445).
* L-Threonine <=> 2-Oxobutanoate. L-Threonine <=> 2-Oxobutanoate + Ammonia (R00996, EC 4.3.1.19). Catalysed by threonine dehydratase: Q1W73_03090, Q1W73_05155.
* (Gal)1 (GlcNAc)2 (S)1 <=> (Gal)1 (GlcNAc)1 (S)1. G13074 + H2O <=> G01391 + N-Acetyl-D-glucosamine (R07809, EC 3.2.1.52). Catalysed by hexosaminidase: Q1W73_14955, Q1W73_14990.
* (Gal)1 (GlcNAc)2 (S)2 <=> (Gal)1 (GlcNAc)1 (S)1. G13073 + H2O <=> G01391 + N-Acetyl-D-glucosamine 6-sulfate (R07810, EC 3.2.1.52). Catalysed by hexosaminidase: Q1W73_14955, Q1W73_14990.
* L-Tryptophan <=> 7-Chloro-L-tryptophan. L-Tryptophan + FADH2 + Cl- + Oxygen + H+ <=> 7-Chloro-L-tryptophan + FAD + 2 H2O (R09570, EC 1.14.19.9). Catalysed by tryptophan 7-halogenase: Q1W73_00460, Q1W73_01365, Q1W73_03255, Q1W73_05535, Q1W73_07955, Q1W73_07960, Q1W73_10105, Q1W73_13715, Q1W73_14965, Q1W73_14970, Q1W73_14975, Q1W73_15425, Q1W73_16080, Q1W73_16085, Q1W73_16090, Q1W73_16095.
* 7,8-Dihydroneopterin 3'-triphosphate <=> 6-Pyruvoyltetrahydropterin. 7,8-Dihydroneopterin 3'-triphosphate <=> 6-Pyruvoyltetrahydropterin + Triphosphate (R04286, EC 4.2.3.12). Catalysed by 6-pyruvoyltetrahydropterin/6-carboxytetrahydropterin synthase: Q1W73_08740.
* N-Acetyl-D-mannosamine 6-phosphate <=> N-Acetylneuraminate 9-phosphate. N-Acetylneuraminate 9-phosphate + Orthophosphate <=> N-Acetyl-D-mannosamine 6-phosphate + Phosphoenolpyruvate + H2O (R04435, EC 2.5.1.56). Catalysed by N-acetylneuraminate synthase: Q1W73_06370.
* Ammonia <=> L-Glutamine. ATP + L-Glutamate + Ammonia <=> ADP + Orthophosphate + L-Glutamine (R00253, EC 6.3.1.2). Catalysed by glutamine synthetase: Q1W73_07310, Q1W73_07785, glnA (Q1W73_12125).
* Pseudaminic acid <=> CMP-pseudaminic acid. Pseudaminic acid + CTP <=> CMP-pseudaminic acid + Diphosphate (R09843, EC 2.7.7.81). Catalysed by pseudaminic acid cytidylyltransferase: pseF (Q1W73_03890).
* (2R)-3-Sulfolactate <=> 3-Sulfopyruvate. (2R)-3-Sulfolactate + NAD+ <=> 3-Sulfopyruvate + NADH + H+ (R07136, EC 1.1.1.37). Catalysed by malate dehydrogenase: mdh.
* 3-Oxopropanoate <=> Acetyl-CoA. 3-Oxopropanoate + CoA + NAD+ <=> Acetyl-CoA + CO2 + NADH + H+ (R00705, EC 1.2.1.18, 1.2.1.27). Catalysed by malonate-semialdehyde dehydrogenase (acetylating) / methylmalonate-semialdehyde dehydrogenase: Q1W73_04395.
* 3-Oxopropanoate <=> Acetyl-CoA. 3-Oxopropanoate + CoA + NADP+ <=> Acetyl-CoA + CO2 + NADPH + H+ (R00706, EC 1.2.1.18). Catalysed by malonate-semialdehyde dehydrogenase (acetylating) / methylmalonate-semialdehyde dehydrogenase: Q1W73_04395.
* O-Phospho-L-homoserine <=> L-Threonine. O-Phospho-L-homoserine + H2O <=> L-Threonine + Orthophosphate (R01466, EC 4.2.3.1). Catalysed by threonine synthase: thrC (Q1W73_03730).
* Acetoacetate <=> (R)-3-Hydroxybutanoate. (R)-3-Hydroxybutanoate + NAD+ <=> Acetoacetate + NADH + H+ (R01361, EC 1.1.1.30). Catalysed by 3-hydroxybutyrate dehydrogenase: Q1W73_07010.
* L-Serine <=> Pyruvate. L-Serine <=> Pyruvate + Ammonia (R00220, EC 4.3.1.17, 4.3.1.19). Catalysed by L-serine dehydratase: Q1W73_06890; threonine dehydratase: Q1W73_03090, Q1W73_05155.
* D-Glucose 1-phosphate <=> CDP-glucose. CTP + D-Glucose 1-phosphate <=> Diphosphate + CDP-glucose (R00956, EC 2.7.7.33). Catalysed by glucose-1-phosphate cytidylyltransferase: rfbF (Q1W73_17055).
* UDP-2-acetamido-2-deoxy-alpha-D-ribo-hex-3-uluronate <=> UDP-2-acetamido-3-amino-2,3-dideoxy-alpha-D-glucuronate. UDP-2-acetamido-2-deoxy-alpha-D-ribo-hex-3-uluronate + L-Glutamate <=> UDP-2-acetamido-3-amino-2,3-dideoxy-alpha-D-glucuronate + 2-Oxoglutarate (R10141, EC 2.6.1.98). Catalysed by UDP-2-acetamido-2-deoxy-ribo-hexuluronate aminotransferase: Q1W73_03825.
* Decaprenol phosphate + UDP-N-acetyl-D-glucosamine <=> GlcNAc-pyrophosphoryldecaprenol. UDP-N-acetyl-D-glucosamine + Decaprenol phosphate <=> UMP + GlcNAc-pyrophosphoryldecaprenol (R12075, EC 2.7.8.35). Catalysed by UDP-GlcNAc:undecaprenyl-phosphate/decaprenyl-phosphate GlcNAc-1-phosphate transferase: Q1W73_09605.
* 1D-myo-Inositol 3-phosphate <=> myo-Inositol. 1D-myo-Inositol 3-phosphate + H2O <=> myo-Inositol + Orthophosphate (R01187, EC 3.1.3.25). Catalysed by myo-inositol-1(or 4)-monophosphatase: Q1W73_00650, Q1W73_06365, Q1W73_15225.
* 1-Acyl-sn-glycerol 3-phosphate <=> Phosphatidate. Phosphatidate + CoA <=> 1-Acyl-sn-glycerol 3-phosphate + Acyl-CoA (R02241, EC 2.3.1.51). Catalysed by 1-acyl-sn-glycerol-3-phosphate acyltransferase: Q1W73_00195, Q1W73_12090.
* (S)-1-Pyrroline-5-carboxylate <=> L-Proline. L-Proline + NAD+ <=> (S)-1-Pyrroline-5-carboxylate + NADH + H+ (R01248, EC 1.5.1.2). Catalysed by pyrroline-5-carboxylate reductase: Q1W73_14580.
* 3-(Methylthio)propanoyl-CoA <=> 3-(Methylthio)acryloyl-CoA. 3-(Methylthio)propanoyl-CoA + Acceptor <=> 3-(Methylthio)acryloyl-CoA + Reduced acceptor (R11130, EC 1.3.99.41). Catalysed by 3-(methylsulfanyl)propanoyl-CoA dehydrogenase: Q1W73_12580, Q1W73_13970.
* Prephenate <=> L-Arogenate. Oxaloacetate + L-Arogenate <=> L-Aspartate + Prephenate (R01731, EC 2.6.1.57). Catalysed by aromatic-amino-acid transaminase: Q1W73_14905.
* Pectin <=> Pectate. Pectin + n H2O <=> n Methanol + Pectate (R02362, EC 3.1.1.11). Catalysed by pectinesterase: Q1W73_10055, Q1W73_15965.
* Phosphatidate <=> CDP-diacylglycerol. CTP + Phosphatidate <=> Diphosphate + CDP-diacylglycerol (R01799, EC 2.7.7.41). Catalysed by phosphatidate cytidylyltransferase: Q1W73_14040.
* L-Arogenate <=> L-Phenylalanine. L-Arogenate <=> L-Phenylalanine + H2O + CO2 (R00691, EC 4.2.1.51). Catalysed by prephenate dehydratase: Q1W73_02620.
* N-Acetyl-D-mannosamine <=> N-Acetylneuraminate. N-Acetylneuraminate + Orthophosphate <=> N-Acetyl-D-mannosamine + Phosphoenolpyruvate + H2O (R01804, EC 2.5.1.56). Catalysed by N-acetylneuraminate synthase: Q1W73_06370.
* UDP-glucuronate <=> UDP-D-xylose. UDP-glucuronate <=> UDP-D-xylose + CO2 (R01384, EC 4.1.1.35). Catalysed by UDP-glucuronate decarboxylase: Q1W73_06230.
* L-Ornithine <=> Putrescine. L-Ornithine <=> Putrescine + CO2 (R00670, EC 4.1.1.17). Catalysed by ornithine decarboxylase: Q1W73_02805.
* D-Glucose 1-phosphate <=> D-Glucose 6-phosphate (R08639, EC 5.4.2.2). Catalysed by phosphomannomutase / phosphoglucomutase: Q1W73_06215.
* Ubiquinone + NADH + H+ => Ubiquinol + NAD+. Ubiquinone + NADH + H+ + 4 H+ <=> Ubiquinol + NAD+ + 4 H+ (R11945, EC 7.1.1.2). Catalysed by NADH-quinone oxidoreductase subunit A: Q1W73_12965; NADH-quinone oxidoreductase subunit B: Q1W73_12970; NADH-quinone oxidoreductase subunit C: Q1W73_12975; NADH-quinone oxidoreductase subunit D: Q1W73_12985; NADH-quinone oxidoreductase subunit E: nuoE (Q1W73_12995); NADH-quinone oxidoreductase subunit F: nuoF (Q1W73_13000); NADH-quinone oxidoreductase subunit G: nuoG (Q1W73_13010); NADH-quinone oxidoreductase subunit H: nuoH (Q1W73_13015); NADH-quinone oxidoreductase subunit I: nuoI (Q1W73_13020); NADH-quinone oxidoreductase subunit J: Q1W73_13025; NADH-quinone oxidoreductase subunit K: nuoK (Q1W73_13030); NADH-quinone oxidoreductase subunit L: nuoL (Q1W73_13035); NADH-quinone oxidoreductase subunit M: Q1W73_13040; NADH-quinone oxidoreductase subunit N: nuoN (Q1W73_13045).
* D-Ribose 5-phosphate <=> 5-Phospho-alpha-D-ribose 1-diphosphate. ATP + D-Ribose 5-phosphate <=> AMP + 5-Phospho-alpha-D-ribose 1-diphosphate (R01049, EC 2.7.6.1). Catalysed by ribose-phosphate pyrophosphokinase: Q1W73_14610.
* 2-Oxoadipate <=> Glutaryl-CoA. 2-Oxoadipate + CoA + NAD+ <=> Glutaryl-CoA + CO2 + NADH + H+ (R01933, EC 1.2.1.-). Catalysed by dihydrolipoyl dehydrogenase: lpdA; 2-oxoglutarate dehydrogenase E2 component (dihydrolipoamide succinyltransferase): odhB.
* Malonyl-[acyl-carrier protein] + Hexadecanoyl-[acp] <=> 3-Oxostearoyl-[acp]. Hexadecanoyl-[acp] + Malonyl-[acyl-carrier protein] <=> 3-Oxostearoyl-[acp] + Acyl-carrier protein + CO2 (R07762, EC 2.3.1.179, 2.3.1.41). Catalysed by 3-oxoacyl-[acyl-carrier-protein] synthase I: fabB; 3-oxoacyl-[acyl-carrier-protein] synthase II: fabF.
* 3-Oxostearoyl-[acp] <=> (3R)-3-Hydroxyoctadecanoyl-[acyl-carrier protein]. 3-Oxostearoyl-[acp] + NADPH + H+ <=> (3R)-3-Hydroxyoctadecanoyl-[acyl-carrier protein] + NADP+ (R07763, EC 1.1.1.100). Catalysed by 3-oxoacyl-[acyl-carrier protein] reductase: Q1W73_04960, Q1W73_10320, fabG.
* (3R)-3-Hydroxyoctadecanoyl-[acyl-carrier protein] <=> (2E)-Octadecenoyl-[acp]. (3R)-3-Hydroxyoctadecanoyl-[acyl-carrier protein] <=> (2E)-Octadecenoyl-[acp] + H2O (R07764, EC 2.3.1.-, 4.2.1.-). Catalysed by 3-hydroxyacyl-[acyl-carrier-protein] dehydratase: fabZ.
* (2E)-Octadecenoyl-[acp] <=> Octadecanoyl-[acyl-carrier protein]. (2E)-Octadecenoyl-[acp] + NADH + H+ <=> Octadecanoyl-[acyl-carrier protein] + NAD+ (R07765, EC 1.3.1.9). Catalysed by enoyl-[acyl-carrier protein] reductase I: Q1W73_02145.
* Retinol <=> Retinal. Retinol + NAD+ <=> Retinal + NADH + H+ (R02124, EC 1.1.1.1). Catalysed by S-(hydroxymethyl)glutathione dehydrogenase / alcohol dehydrogenase: Q1W73_11225.
* CoA <=> Acyl-carrier protein. CoA + Apo-[acyl-carrier protein] <=> Adenosine 3',5'-bisphosphate + Acyl-carrier protein (R01625, EC 2.7.8.7). Catalysed by holo-[acyl-carrier protein] synthase: acpS (Q1W73_12390).
* Pantetheine 4'-phosphate <=> Dephospho-CoA. Dephospho-CoA + H2O <=> Pantetheine 4'-phosphate + AMP (R03036, EC 3.6.1.9). Catalysed by nucleoside triphosphate diphosphatase: mazG (Q1W73_13260).
* Acetoacetyl-CoA <=> Acetoacetate. Succinyl-CoA + Acetoacetate <=> Succinate + Acetoacetyl-CoA (R00410, EC 2.8.3.5). Catalysed by 3-oxoacid CoA-transferase subunit A: Q1W73_14835; 3-oxoacid CoA-transferase subunit B: Q1W73_14840.
* Acetoacetyl-CoA <=> (S)-3-Hydroxybutanoyl-CoA. (S)-3-Hydroxybutanoyl-CoA + NADP+ <=> Acetoacetyl-CoA + NADPH + H+ (R01976, EC 1.1.1.157). Catalysed by 3-hydroxybutyryl-CoA dehydrogenase: Q1W73_00105.
* (S)-3-Hydroxybutanoyl-CoA <=> (R)-3-Hydroxybutanoyl-CoA (R03276, EC 5.1.2.3). Catalysed by 3-hydroxyacyl-CoA dehydrogenase / enoyl-CoA hydratase / 3-hydroxybutyryl-CoA epimerase: Q1W73_16325.
* (R)-3-Hydroxybutanoyl-CoA <=> Poly-beta-hydroxybutyrate. n (R)-3-Hydroxybutanoyl-CoA <=> Poly-beta-hydroxybutyrate + n CoA (R04254, EC 2.3.1.304). Catalysed by poly[(R)-3-hydroxyalkanoate] polymerase subunit PhaC: phaC (Q1W73_13070).
* Poly-beta-hydroxybutyrate <=> (R)-3-((R)-3-Hydroxybutanoyloxy)butanoate. Poly-beta-hydroxybutyrate + H2O <=> Poly[(R)-3-hydroxybutanoate]x + (R)-3-((R)-3-Hydroxybutanoyloxy)butanoate (R05118, EC 3.1.1.75). Catalysed by poly(3-hydroxybutyrate) depolymerase: phaZ (Q1W73_04095).
* 3-Oxopropanoate <=> beta-Alanine. L-Alanine + 3-Oxopropanoate <=> Pyruvate + beta-Alanine (R00907, EC 2.6.1.18). Catalysed by beta-alanine--pyruvate transaminase: Q1W73_02100.
* 3-Oxopropanoate <=> beta-Alanine. beta-Alanine + 2-Oxoglutarate <=> 3-Oxopropanoate + L-Glutamate (R00908, EC 2.6.1.19). Catalysed by 4-aminobutyrate aminotransferase / (S)-3-amino-2-methylpropionate transaminase / 5-aminovalerate transaminase: gabT.
* 2,5-Dichloro-4-oxohex-2-enedioate <=> 2,5-Dichloro-carboxymethylenebut-2-en-4-olide. 2,5-Dichloro-carboxymethylenebut-2-en-4-olide + H2O <=> 2,5-Dichloro-4-oxohex-2-enedioate (R06835, EC 3.1.1.45). Catalysed by carboxymethylenebutenolidase: Q1W73_05705.
* L-Glutamate <=> L-Glutamine. L-Glutamine + H2O <=> L-Glutamate + Ammonia (R00256, EC 3.5.1.2, 6.3.5.5). Catalysed by glutaminase: Q1W73_11120; carbamoyl-phosphate synthase large subunit: carB; carbamoyl-phosphate synthase small subunit: carA; phosphoribosylformylglycinamidine synthase subunit PurQ / glutaminase: purQ.
* L-Glutamate <=> D-Glutamate (R00260, EC 5.1.1.3). Catalysed by glutamate racemase: Q1W73_03065.
* 2-Oxoglutarate <=> L-Glutamate. 2 L-Glutamate + NADP+ <=> L-Glutamine + 2-Oxoglutarate + NADPH + H+ (R00114, EC 1.4.1.13). Catalysed by glutamate synthase (NADPH) large chain: gltB; glutamate synthase (NADPH) small chain: Q1W73_03815.
* L-Glutamate <=> (S)-1-Pyrroline-5-carboxylate. (S)-1-Pyrroline-5-carboxylate + NAD+ + 2 H2O <=> L-Glutamate + NADH + H+ (R00707, EC 1.2.1.88). Catalysed by RHH-type transcriptional regulator, proline utilization regulon repressor / proline dehydrogenase / delta 1-pyrroline-5-carboxylate dehydrogenase: putA.
* 2-Oxoglutarate <=> L-Glutamate. L-Glutamate + NAD+ + H2O <=> 2-Oxoglutarate + Ammonia + NADH + H+ (R00243, EC 1.4.1.2). Catalysed by glutamate dehydrogenase: Q1W73_05260.
* (4R)-4-Hydroxy-2-oxoglutarate <=> L-erythro-4-Hydroxyglutamate. L-erythro-4-Hydroxyglutamate + 2-Oxoglutarate <=> (4R)-4-Hydroxy-2-oxoglutarate + L-Glutamate (R05052, EC 2.6.1.1). Catalysed by aspartate aminotransferase: Q1W73_09610.
* L-erythro-4-Hydroxyglutamate <=> L-1-Pyrroline-3-hydroxy-5-carboxylate. L-1-Pyrroline-3-hydroxy-5-carboxylate + NAD+ + 2 H2O <=> L-erythro-4-Hydroxyglutamate + NADH + H+ (R04444, EC 1.2.1.88). Catalysed by RHH-type transcriptional regulator, proline utilization regulon repressor / proline dehydrogenase / delta 1-pyrroline-5-carboxylate dehydrogenase: putA.
* L-erythro-4-Hydroxyglutamate <=> L-1-Pyrroline-3-hydroxy-5-carboxylate. L-1-Pyrroline-3-hydroxy-5-carboxylate + NADP+ + 2 H2O <=> L-erythro-4-Hydroxyglutamate + NADPH + H+ (R04445, EC 1.2.1.88). Catalysed by RHH-type transcriptional regulator, proline utilization regulon repressor / proline dehydrogenase / delta 1-pyrroline-5-carboxylate dehydrogenase: putA.
* L-erythro-4-Hydroxyglutamate <=> L-4-Hydroxyglutamate semialdehyde. L-erythro-4-Hydroxyglutamate + NADH + H+ <=> L-4-Hydroxyglutamate semialdehyde + NAD+ + H2O (R05051, EC 1.2.1.88). Catalysed by RHH-type transcriptional regulator, proline utilization regulon repressor / proline dehydrogenase / delta 1-pyrroline-5-carboxylate dehydrogenase: putA.
* (4R)-4-Hydroxy-2-oxoglutarate <=> L-erythro-4-Hydroxyglutamate. D-Aspartate + (4R)-4-Hydroxy-2-oxoglutarate <=> Oxaloacetate + L-erythro-4-Hydroxyglutamate (R05053, EC 2.6.1.21). Catalysed by D-alanine transaminase: Q1W73_13290.
* Glycine <=> L-Threonine. L-Threonine <=> Glycine + Acetaldehyde (R00751, EC 4.1.2.48). Catalysed by threonine aldolase: Q1W73_01840.
* Pyruvate <=> (S)-Lactate. (S)-Lactate + 2 Ferricytochrome c <=> Pyruvate + 2 Ferrocytochrome c + 2 H+ (R00196, EC 1.1.2.3). Catalysed by L-lactate dehydrogenase (cytochrome): lldD (Q1W73_02965).
* Acetaldehyde <=> Phosphonoacetaldehyde. Phosphonoacetaldehyde + H2O <=> Acetaldehyde + Orthophosphate (R00747, EC 3.11.1.1). Catalysed by phosphonoacetaldehyde hydrolase: Q1W73_08120.
* alpha-D-Ribose 1,2-cyclic phosphate 5-phosphate <=> D-Ribose 1,5-bisphosphate. alpha-D-Ribose 1,2-cyclic phosphate 5-phosphate + H2O <=> D-Ribose 1,5-bisphosphate (R10205, EC 3.1.4.55). Catalysed by phosphoribosyl 1,2-cyclic phosphate phosphodiesterase: Q1W73_13225.
* Pyruvate <=> Acetyl-CoA. Pyruvate + CoA + NAD+ <=> Acetyl-CoA + CO2 + NADH + H+ (R00209, EC 1.2.1.104). Catalysed by pyruvate dehydrogenase E1 component subunit alpha: pdhA (Q1W73_13380); pyruvate dehydrogenase E1 component subunit beta: Q1W73_13375; dihydrolipoyl dehydrogenase: lpdA; pyruvate dehydrogenase E2 component (dihydrolipoyllysine-residue acetyltransferase): Q1W73_13370.
* Pyruvate <=> L-Cysteine. L-Cysteine + H2O <=> Hydrogen sulfide + Pyruvate + Ammonia (R00782, EC 4.4.1.13). Catalysed by cysteine-S-conjugate beta-lyase: metC.
* L-Cystine <=> Thiocysteine. L-Cystine + H2O <=> Pyruvate + Ammonia + Thiocysteine (R02408, EC 4.4.1.13). Catalysed by cysteine-S-conjugate beta-lyase: metC.
* L-Cysteate <=> 3-Sulfopyruvate. L-Cysteate + 2-Oxoglutarate <=> 3-Sulfopyruvate + L-Glutamate (R02433, EC 2.6.1.1). Catalysed by aspartate aminotransferase: Q1W73_09610.
* Pyruvate <=> D-Alanine. D-Alanine + 2-Oxoglutarate <=> Pyruvate + D-Glutamate (R01148, EC 2.6.1.21). Catalysed by D-alanine transaminase: Q1W73_13290.
* D-Alanine <=> D-Alanyl-D-alanine. ATP + 2 D-Alanine <=> ADP + Orthophosphate + D-Alanyl-D-alanine (R01150, EC 6.3.2.4). Catalysed by D-alanine-D-alanine ligase: Q1W73_09165.
* Pyruvate <=> D-Alanine. D-Amino acid + Pyruvate <=> 2-Oxo acid + D-Alanine (R01344, EC 2.6.1.21). Catalysed by D-alanine transaminase: Q1W73_13290.
* Pyruvate <=> Mercaptopyruvate. Mercaptopyruvate + Thioredoxin <=> Hydrogen sulfide + Pyruvate + Thioredoxin disulfide (R03105, EC 2.8.1.2). Catalysed by thiosulfate/3-mercaptopyruvate sulfurtransferase: sseA (Q1W73_13135).
* 3-Sulfinylpyruvate <=> 3-Sulfino-L-alanine. 3-Sulfino-L-alanine + 2-Oxoglutarate <=> 3-Sulfinylpyruvate + L-Glutamate (R02619, EC 2.6.1.1). Catalysed by aspartate aminotransferase: Q1W73_09610.
* L-Cysteine + [Enzyme]-cysteine <=> [Enzyme]-S-sulfanylcysteine. [Enzyme]-cysteine + L-Cysteine <=> [Enzyme]-S-sulfanylcysteine + L-Alanine (R07460, EC 2.8.1.7). Catalysed by cysteine desulfurase: Q1W73_12045.
* Mercaptopyruvate <=> L-Cysteine. L-Cysteine + 2-Oxoglutarate <=> Mercaptopyruvate + Glutamate (R00896, EC 2.6.1.1). Catalysed by aspartate aminotransferase: Q1W73_09610.
* Phosphoenolpyruvate <=> Pyruvate. Nucleoside triphosphate + Pyruvate <=> NDP + Phosphoenolpyruvate (R02320, EC 2.7.1.40). Catalysed by pyruvate kinase: pyk.
* Oxaloacetate <=> L-Aspartate. L-Aspartate + H2O + Oxygen <=> Oxaloacetate + Ammonia + Hydrogen peroxide (R00357, EC 1.4.3.16). Catalysed by L-aspartate oxidase: Q1W73_08815.
* Glyoxylate <=> Glycolate. Glycolate + NAD+ <=> Glyoxylate + NADH + H+ (R00717, EC 1.1.1.26). Catalysed by glyoxylate reductase: Q1W73_02170.
* 2-Oxoglutarate <=> Succinyl-CoA. 2-Oxoglutarate + CoA + NAD+ <=> Succinyl-CoA + CO2 + NADH + H+ (R08549, EC 1.2.1.105). Catalysed by 2-oxoglutarate dehydrogenase E1 component: Q1W73_04240; dihydrolipoyl dehydrogenase: lpdA; 2-oxoglutarate dehydrogenase E2 component (dihydrolipoamide succinyltransferase): odhB.
* D-Glutamate <=> D-Glutamine. D-Glutamine + H2O <=> D-Glutamate + Ammonia (R01579, EC 3.5.1.2). Catalysed by glutaminase: Q1W73_11120; phosphoribosylformylglycinamidine synthase subunit PurQ / glutaminase: purQ.
* 2-Methylprop-2-enoyl-CoA <=> (S)-3-Hydroxyisobutyryl-CoA. 2-Methylprop-2-enoyl-CoA + H2O <=> (S)-3-Hydroxyisobutyryl-CoA (R04224, EC 4.2.1.17). Catalysed by 3-hydroxyacyl-CoA dehydrogenase / enoyl-CoA hydratase / 3-hydroxybutyryl-CoA epimerase: Q1W73_16325.
* (S)-Methylmalonate semialdehyde <=> Propanoyl-CoA. (S)-Methylmalonate semialdehyde + CoA + NAD+ <=> Propanoyl-CoA + CO2 + NADH + H+ (R00935, EC 1.2.1.27). Catalysed by malonate-semialdehyde dehydrogenase (acetylating) / methylmalonate-semialdehyde dehydrogenase: Q1W73_04395.
* (S)-Methylmalonate semialdehyde <=> L-3-Aminoisobutanoate. L-Alanine + (S)-Methylmalonate semialdehyde <=> Pyruvate + L-3-Aminoisobutanoate (R04187, EC 2.6.1.18). Catalysed by beta-alanine--pyruvate transaminase: Q1W73_02100.
* (S)-Methylmalonate semialdehyde <=> L-3-Aminoisobutanoate. L-3-Aminoisobutanoate + 2-Oxoglutarate <=> (S)-Methylmalonate semialdehyde + L-Glutamate (R04188, EC 2.6.1.22). Catalysed by 4-aminobutyrate aminotransferase / (S)-3-amino-2-methylpropionate transaminase / 5-aminovalerate transaminase: gabT.
* D-Phenylalanine <=> Phenylpyruvate. D-Phenylalanine + H2O + Quinone <=> Phenylpyruvate + Ammonia + Hydroquinone (R01374, EC 1.4.5.1). Catalysed by D-amino-acid dehydrogenase: Q1W73_06655.
* Phenylpyruvate <=> 2-Hydroxyphenylacetate. Phenylpyruvate + Oxygen <=> 2-Hydroxyphenylacetate + CO2 (R01372, EC 1.13.11.27). Catalysed by 4-hydroxyphenylpyruvate dioxygenase: hppD.
* D-Phenylalanine <=> Phenylpyruvate. D-Phenylalanine + 2-Oxoglutarate <=> Phenylpyruvate + D-Glutamate (R01582, EC 2.6.1.21). Catalysed by D-alanine transaminase: Q1W73_13290.
* Maleylpyruvate <=> 3-Fumarylpyruvate (R03868, EC 5.2.1.4). Catalysed by maleylpyruvate isomerase: maiA (Q1W73_04900).
* L-Phenylalanine <=> L-Tyrosine. Tetrahydrobiopterin + L-Phenylalanine + Oxygen <=> Dihydrobiopterin + L-Tyrosine + H2O (R01795, EC 1.14.16.1). Catalysed by phenylalanine-4-hydroxylase: phhA (Q1W73_04925).
* (S)-4-Hydroxymandelate <=> 4-Hydroxyphenylglyoxylate. (S)-4-Hydroxymandelate + Oxygen <=> 4-Hydroxyphenylglyoxylate + Hydrogen peroxide (R06633, EC 1.1.3.46). Catalysed by 4-hydroxymandelate oxidase: Q1W73_06715.
* Mandelonitrile <=> Prunasin. Prunasin + H2O <=> Mandelonitrile + D-Glucose (R02558, EC 3.2.1.21). Catalysed by beta-glucosidase: Q1W73_01445, Q1W73_09000, Q1W73_15905, Q1W73_15970, Q1W73_16075.
* Prunasin <=> Amygdalin. Prunasin + D-Glucose <=> Amygdalin + H2O (R02985, EC 3.2.1.21). Catalysed by beta-glucosidase: Q1W73_01445, Q1W73_09000, Q1W73_15905, Q1W73_15970, Q1W73_16075.
* Quercetin <=> Isoquercitrin. Isoquercitrin + H2O <=> Quercetin + beta-D-Glucose (R13065, EC 3.2.1.21). Catalysed by beta-glucosidase: Q1W73_01445, Q1W73_09000, Q1W73_15905, Q1W73_15970, Q1W73_16075.
* Itaconate <=> Itaconyl-CoA. ATP + Itaconate + CoA <=> ADP + Orthophosphate + Itaconyl-CoA (R02404, EC 6.2.1.5). Catalysed by succinyl-CoA synthetase alpha subunit: sucD; succinyl-CoA synthetase beta subunit: sucC.
* GTP <=> GMP. GTP + H2O <=> GMP + Diphosphate (R00426, EC 3.6.1.9). Catalysed by nucleoside triphosphate diphosphatase: mazG.
* GTP <=> Guanosine 3'-diphosphate 5'-triphosphate. ATP + GTP <=> AMP + Guanosine 3'-diphosphate 5'-triphosphate (R00429, EC 2.7.6.5). Catalysed by GTP diphosphokinase / guanosine-3',5'-bis(diphosphate) 3'-diphosphatase: Q1W73_12375.
* Guanosine 3'-diphosphate 5'-triphosphate <=> Guanosine 3',5'-bis(diphosphate). Guanosine 3'-diphosphate 5'-triphosphate + H2O <=> Guanosine 3',5'-bis(diphosphate) + Orthophosphate (R03409, EC 3.6.1.11, 3.6.1.40). Catalysed by exopolyphosphatase / guanosine-5'-triphosphate,3'-diphosphate pyrophosphatase: Q1W73_11580, Q1W73_11890.
* Guanosine 3',5'-bis(diphosphate) <=> GDP. Guanosine 3',5'-bis(diphosphate) + H2O <=> GDP + Diphosphate (R00336, EC 3.1.7.2). Catalysed by GTP diphosphokinase / guanosine-3',5'-bis(diphosphate) 3'-diphosphatase: Q1W73_12375.
* GDP <=> GTP. GTP + Pyruvate <=> GDP + Phosphoenolpyruvate (R00430, EC 2.7.1.40). Catalysed by pyruvate kinase: pyk.
* Guanine <=> GMP. GMP + Diphosphate <=> Guanine + 5-Phospho-alpha-D-ribose 1-diphosphate (R01229, EC 2.4.2.8). Catalysed by hypoxanthine phosphoribosyltransferase: Q1W73_00170.
* Xanthine <=> Xanthosine 5'-phosphate. Xanthosine 5'-phosphate + Diphosphate <=> Xanthine + 5-Phospho-alpha-D-ribose 1-diphosphate (R02142, EC 2.4.2.8). Catalysed by hypoxanthine phosphoribosyltransferase: Q1W73_00170.
* Xanthosine 5'-phosphate <=> Xanthosine. Xanthosine 5'-phosphate + H2O <=> Xanthosine + Orthophosphate (R02719, EC 3.1.3.5). Catalysed by 5'/3'-nucleotidase: surE.
* dGTP <=> dGMP. dGTP + H2O <=> dGMP + Diphosphate (R01855, EC 3.6.1.-). Catalysed by XTP/dITP diphosphohydrolase: rdgB (Q1W73_05815).
* dGTP <=> Deoxyguanosine. dGTP + H2O <=> Deoxyguanosine + Triphosphate (R01856, EC 3.1.5.1). Catalysed by dGTPase: Q1W73_14550, Q1W73_14930.
* Deoxyguanosine <=> dGMP. dGMP + H2O <=> Deoxyguanosine + Orthophosphate (R01968, EC 3.1.3.5, 3.1.3.89). Catalysed by 5'/3'-nucleotidase: surE; 5'-nucleotidase: Q1W73_11465.
* Dihydrofolate <=> Folate. Dihydrofolate + NAD+ <=> Folate + NADH + H+ (R02235, EC 1.5.1.3). Catalysed by dihydrofolate reductase: Q1W73_09570.
* Folate <=> Tetrahydrofolate. Tetrahydrofolate + 2 NAD+ <=> Folate + 2 NADH + 2 H+ (R00937, EC 1.5.1.3). Catalysed by dihydrofolate reductase: Q1W73_09570.

The pathway described above: Metabolic pathways - Asticcacaulis sp. ZE23SCel15
KEGG pathway asti01100
